AGORA2 Yersinia enterocolitica subsp palearctica YE 149: Urea cycle
Organism: Yersinia enterocolitica subsp palearctica YE 149
10 reactions and 19 genes.

1. N-acetylglutamate synthase (ACGS), EC 2.3.1.1
   Acetyl-CoA + L-glutamate -> N-acetyl-L-glutamate(2-) + Coenzyme A + proton  (cytosol)
   Genes: 1329365.3.4071_1.peg

2. Acetylornithine deacetylase, reversible (ACODAr), EC 3.5.1.14, 3.5.1.16
   N(2)-acetyl-L-ornithine + Water <-> Acetate + Ornithine  (cytosol)
   Genes: 1329365.3.1247_10.peg or 1329365.3.3232_8.peg

3. L Citrulline N5 carbamoyldihydrolase (CITRH)
   L-citrulline + Water + 2 proton <-> Carbon dioxide + Ammonium + Ornithine  (cytosol)
   Genes: YE149_RS09690 or WP_005157173.1

4. Glycine Amidinotransferase, Cytosolic (GLYAMDTRc), EC 2.1.4.1
   L-arginine + Glycine <-> guanidinoacetic acid + Ornithine  (cytosol)
   Genes: WP_005157047.1 or YE149_RS02840 or YE149_RS15650

5. ornithine carbamoyltransferase (OCBT), EC 2.1.3.3
   Carbamoyl phosphate + Ornithine <-> L-citrulline + proton + hydrogenphosphate  (cytosol)
   Genes: 1329365.3.3712_21.peg

6. Ornithine Decarboxylase (ORNDC), EC 4.1.1.17
   proton + Ornithine -> Carbon dioxide + Putrescine  (cytosol)
   Genes: (YE149_RS09670 or WP_005157162.1 or YE149_RS03505 or YE149_RS09735) or (WP_005165083.1 or YE149_RS01845)

7. Spermidine Synthase (SPMS), EC 2.5.1.16
   S-Adenosylmethioninamine + Putrescine -> 5-Methylthioadenosine + proton + Spermidine  (cytosol)
   Genes: YE149_RS02345 or WP_005156787.1

8. N-acetyl-g-glutamyl-phosphate reductase (AGPR), EC 1.2.1.38
   2-acetamido-5-oxopentanoate + Nicotinamide adenine dinucleotide phosphate + hydrogenphosphate <-> N-acetyl-L-gamma-glutamyl phosphate(3-) + proton + Nicotinamide adenine dinucleotide phosphate - reduced  (cytosol)
   Genes: 1329365.3.2782.peg

9. Arginase (ARGN), EC 3.5.3.1
   L-arginine + Water -> Ornithine + Urea  (cytosol)
   Genes: WP_005166443.1

10. L-Glutamate 5-Semialdehyde Dehydratase (Spontaneous) (G5SADs)
   L-Glutamate 5-semialdehyde -> 1-Pyrroline-5-carboxylate + Water + proton  (cytosol)